A KEGG organism pathway
Organism: Nocardioides pymetrozini R1-1
Genes are placed on KEGG's reference pathway by orthology. The organism may not use every step.
Only part of this genome's gene assignments is listed here.

Reaction sequence 1 (genes listed for only part of it):
Step 1: beta-D-Glucose 6-phosphate <=> D-Glucono-1,5-lactone 6-phosphate. Reaction R02736 or R10907.
Step 2: D-Glucono-1,5-lactone 6-phosphate <=> 6-Phospho-D-gluconate. Reaction R02035.
Step 3: 6-Phospho-D-gluconate <=> D-Ribulose 5-phosphate. 6-Phospho-D-gluconate + NADP+ <=> D-Ribulose 5-phosphate + CO2 + NADPH + H+ (R01528, EC 1.1.1.44). Catalysed by 6-phosphogluconate dehydrogenase: gnd (ACJ5H2_00015). Alternatively: 6-Phospho-D-gluconate + NAD+ <=> D-Ribulose 5-phosphate + CO2 + NADH + H+ (R10221, EC 1.1.1.343). Catalysed by 6-phosphogluconate dehydrogenase: gnd.

Further reactions:
(R)-Methylmalonyl-CoA <=> Succinyl-CoA (R00833, EC 5.4.99.2). Catalysed by methylmalonyl-CoA mutase: scpA (ACJ5H2_16655).
Succinate <=> Succinyl-CoA. ATP + Succinate + CoA <=> ADP + Orthophosphate + Succinyl-CoA (R00405, EC 6.2.1.5). Catalysed by succinyl-CoA synthetase alpha subunit: sucD (ACJ5H2_16790); succinyl-CoA synthetase beta subunit: sucC (ACJ5H2_16795).
D-Glyceraldehyde 3-phosphate <=> Glycerone phosphate (R01015, EC 5.3.1.1). Catalysed by triosephosphate isomerase (TIM): tpiA (ACJ5H2_10850).
(2S)-Lactyl-2-diphospho-5'-guanosine + 7,8-Didemethyl-8-hydroxy-5-deazariboflavin <=> Coenzyme F420-0. 7,8-Didemethyl-8-hydroxy-5-deazariboflavin + (2S)-Lactyl-2-diphospho-5'-guanosine <=> Coenzyme F420-0 + GMP (R09398, EC 2.7.8.28). Catalysed by LPPG:FO 2-phospho-L-lactate transferase: cofD (ACJ5H2_15590).
Sulfate <=> Adenylyl sulfate. ATP + Sulfate <=> Diphosphate + Adenylyl sulfate (R00529, EC 2.7.7.4). Catalysed by sulfate adenylyltransferase subunit 2: cysD (ACJ5H2_03415).
Pyruvate <=> Phosphoenolpyruvate. ATP + Pyruvate <=> ADP + Phosphoenolpyruvate (R00200, EC 2.7.1.40). Catalysed by pyruvate kinase: pyk (ACJ5H2_08810).
Enolpyruvoyl-2-diphospho-5'-guanosine + 7,8-Didemethyl-8-hydroxy-5-deazariboflavin <=> Dehydro coenzyme F420-0. Enolpyruvoyl-2-diphospho-5'-guanosine + 7,8-Didemethyl-8-hydroxy-5-deazariboflavin <=> GMP + Dehydro coenzyme F420-0 (R12648, EC 2.7.8.28). Catalysed by LPPG:FO 2-phospho-L-lactate transferase: cofD.
Pyruvate <=> Acetyl-CoA. Pyruvate + CoA + NAD+ <=> Acetyl-CoA + CO2 + NADH + H+ (R00209, EC 1.2.1.104). Catalysed by dihydrolipoyl dehydrogenase: lpdA (ACJ5H2_16000).
2-Oxoglutarate <=> Succinyl-CoA. 2-Oxoglutarate + CoA + NAD+ <=> Succinyl-CoA + CO2 + NADH + H+ (R08549, EC 1.2.1.105). Catalysed by dihydrolipoyl dehydrogenase: lpdA.
L-Glutamate <=> L-Glutamyl-tRNA(Glu). tRNA(Glu) + L-Glutamate + ATP <=> L-Glutamyl-tRNA(Glu) + Diphosphate + AMP (R05578, EC 6.1.1.17). Catalysed by glutamyl-tRNA synthetase: gltX (ACJ5H2_14845).
2,3,4,5-Tetrahydrodipicolinate <=> (2S,4S)-4-Hydroxy-2,3,4,5-tetrahydrodipicolinate. 2,3,4,5-Tetrahydrodipicolinate + NAD+ + H2O <=> (2S,4S)-4-Hydroxy-2,3,4,5-tetrahydrodipicolinate + NADH + H+ (R04198, EC 1.17.1.8). Catalysed by 4-hydroxy-tetrahydrodipicolinate reductase: dapB (ACJ5H2_08075).
2,3,4,5-Tetrahydrodipicolinate <=> (2S,4S)-4-Hydroxy-2,3,4,5-tetrahydrodipicolinate. 2,3,4,5-Tetrahydrodipicolinate + NADP+ + H2O <=> (2S,4S)-4-Hydroxy-2,3,4,5-tetrahydrodipicolinate + NADPH + H+ (R04199, EC 1.17.1.8). Catalysed by 4-hydroxy-tetrahydrodipicolinate reductase: dapB.
2,3,4,5-Tetrahydrodipicolinate <=> N-Succinyl-2-L-amino-6-oxoheptanedioate. Succinyl-CoA + 2,3,4,5-Tetrahydrodipicolinate + H2O <=> CoA + N-Succinyl-2-L-amino-6-oxoheptanedioate (R04365, EC 2.3.1.117). Catalysed by 2,3,4,5-tetrahydropyridine-2,6-dicarboxylate N-succinyltransferase: dapD (ACJ5H2_06605).
(3R)-2-(2-carboxyethyl)-3-methyl-6-oxocyclohex-1-ene-1-carboxyl-CoA <=> 9-Carboxy-6-methyl-3,7-dioxononanoyl-CoA. (3R)-2-(2-carboxyethyl)-3-methyl-6-oxocyclohex-1-ene-1-carboxyl-CoA + H2O <=> 9-Carboxy-6-methyl-3,7-dioxononanoyl-CoA (R13482, EC 4.1.-.-). Catalysed by COCHEA-CoA hydrolase beta subunit: ACJ5H2_11110.

Name of this pathway: Microbial metabolism in diverse environments - Nocardioides pymetrozini R1-1
KEGG pathway npk01120
Class: Pathway map
